One subsystem of Clostridium_sp__ASF356_SEED_model (gregmedlock/bagm), a genome-scale metabolic model of Clostridium sp. MD294: 11 reactions and 8 genes.
The model file names no subsystems; reactions are grouped by the subsystem or pathway that their identifiers have in BiGG, VMH, KEGG or MetaCyc, so a group may be only a fragment of its pathway.

reaction | equation | compartment | EC | gene rule | PMID
5-methyltetrahydrofolate:NADP+ oxidoreductase | NADP + 5-Methyltetrahydrofolate <-> NADPH + H+ + 5-10-Methylenetetrahydrofolate | cytosol_0 | 1.5.1.20 | fig|97138.36.peg.28 | -
5,10-methylenetetrahydrofolate:NADP+ oxidoreductase | NADP + 5-10-Methylenetetrahydrofolate <-> NADPH + 5-10-Methenyltetrahydrofolate | cytosol_0 | 1.5.1.5 | fig|97138.36.peg.244 and fig|97138.36.peg.244 | -
5,10-Methenyltetrahydrofolate 5-hydrolase(decyclizing) | H2O + 5-10-Methenyltetrahydrofolate <-> H+ + 10-Formyltetrahydrofolate | cytosol_0 | 3.5.4.9 | fig|97138.36.peg.245 or (fig|97138.36.peg.244 and fig|97138.36.peg.244) | -
Formate:tetrahydrofolate ligase (ADP-forming) | ATP + Formate + Tetrahydrofolate <-> ADP + Phosphate + 10-Formyltetrahydrofolate | cytosol_0 | 6.3.4.3 | fig|97138.36.peg.245 | -
rxn03005 | 2 H+ + Tetrahydrofolate + N-Formyl-GAR <-> H2O + 5-10-Methenyltetrahydrofolate + GAR | cytosol_0 | 2.1.2.2 | fig|97138.36.peg.1791 | -
S Aminomethyldihydrolipoylprotein 6S tetrahydrofolate aminomethyltransferase ammonia forming | H2O + 5-10-Methenyltetrahydrofolate <-> H+ + 5-Formyltetrahydrofolate | cytosol_0 | 2.1.2.10 | fig|97138.36.peg.1791 | -
5-Formyltetrahydrofolate:L-glutamate N-formiminotransferase | L-Glutamate + 5-Formyltetrahydrofolate <-> H+ + Tetrahydrofolate + N-Formyl-L-glutamate | cytosol_0 | 2.1.2.5 | fig|97138.36.peg.581 | -
5,6,7,8-Tetrahydrofolate:NADP+ oxidoreductase | NADP + Tetrahydrofolate <-> NADPH + H+ + Dihydrofolate | cytosol_0 | 1.5.1.3 | fig|97138.36.peg.2480 or fig|97138.36.peg.1630 | -
Dihydrofolate:NADP+ oxidoreductase | NADP + Dihydrofolate <-> NADPH + H+ + Folate | cytosol_0 | 1.5.1.3 | fig|97138.36.peg.2480 or fig|97138.36.peg.1630 | -
5-Formyltetrahydrofolate cyclo-ligase (ADP-forming) | ATP + 5-Formyltetrahydrofolate -> ADP + Phosphate + 5-10-Methenyltetrahydrofolate | cytosol_0 | 6.3.3.2 | fig|97138.36.peg.411 | -
5-methyltetrahydrofolate:NAD+ oxidoreductase | NAD + 5-Methyltetrahydrofolate <-> NADH + H+ + 5-10-Methylenetetrahydrofolate | cytosol_0 | 1.5.1.20 | fig|97138.36.peg.28 | -

Subsystem: One carbon pool by folate